Carnitine O-palmitoyltransferase 2, mitochondrial (gene CPT2, UniProt P23786, HMDBP00311, locus 1p32); also called CPT II, Carnitine palmitoyltransferase II (part 14 of 26)

Organism: Homo sapiens

Associated metabolites:
TG(18:1(9Z)/22:4(7Z,10Z,13Z,16Z)/22:5(7Z,10Z,13Z,16Z,19Z)); TG(18:1(9Z)/22:4(7Z,10Z,13Z,16Z)/22:6(4Z,7Z,10Z,13Z,16Z,19Z)); TG(18:1(9Z)/22:4(7Z,10Z,13Z,16Z)/O-18:0); TG(18:1(9Z)/22:5(4Z,7Z,10Z,13Z,16Z)/18:1(9Z)); TG(18:1(9Z)/22:5(4Z,7Z,10Z,13Z,16Z)/20:1(11Z)); TG(18:1(9Z)/22:5(4Z,7Z,10Z,13Z,16Z)/20:3(5Z,8Z,11Z)); TG(18:1(9Z)/22:5(4Z,7Z,10Z,13Z,16Z)/22:1(13Z)); TG(18:1(9Z)/22:5(4Z,7Z,10Z,13Z,16Z)/24:1(15Z)); TG(18:1(9Z)/22:5(4Z,7Z,10Z,13Z,16Z)/18:2(9Z,12Z)); TG(18:1(9Z)/22:5(4Z,7Z,10Z,13Z,16Z)/18:3(6Z,9Z,12Z)); TG(18:1(9Z)/22:5(4Z,7Z,10Z,13Z,16Z)/20:2n6); TG(18:1(9Z)/22:5(4Z,7Z,10Z,13Z,16Z)/20:3n6); TG(18:1(9Z)/22:5(4Z,7Z,10Z,13Z,16Z)/20:4(5Z,8Z,11Z,14Z)); TG(18:1(9Z)/22:5(4Z,7Z,10Z,13Z,16Z)/22:2(13Z,16Z)); TG(18:1(9Z)/22:5(4Z,7Z,10Z,13Z,16Z)/22:4(7Z,10Z,13Z,16Z)); TG(18:1(9Z)/22:5(4Z,7Z,10Z,13Z,16Z)/22:5(4Z,7Z,10Z,13Z,16Z)); TG(18:1(9Z)/22:5(4Z,7Z,10Z,13Z,16Z)/18:3(9Z,12Z,15Z)); TG(18:1(9Z)/22:5(4Z,7Z,10Z,13Z,16Z)/18:4(6Z,9Z,12Z,15Z)); TG(18:1(9Z)/22:5(4Z,7Z,10Z,13Z,16Z)/20:4(8Z,11Z,14Z,17Z)); TG(18:1(9Z)/22:5(4Z,7Z,10Z,13Z,16Z)/20:5(5Z,8Z,11Z,14Z,17Z)); TG(18:1(9Z)/22:5(4Z,7Z,10Z,13Z,16Z)/22:5(7Z,10Z,13Z,16Z,19Z)); TG(18:1(9Z)/22:5(4Z,7Z,10Z,13Z,16Z)/22:6(4Z,7Z,10Z,13Z,16Z,19Z)); TG(18:1(9Z)/22:5(4Z,7Z,10Z,13Z,16Z)/O-18:0); TG(18:1(9Z)/18:3(9Z,12Z,15Z)/18:1(9Z)); TG(18:1(9Z)/18:3(9Z,12Z,15Z)/20:1(11Z)); TG(18:1(9Z)/18:3(9Z,12Z,15Z)/20:3(5Z,8Z,11Z)); TG(18:1(9Z)/18:3(9Z,12Z,15Z)/22:1(13Z)); TG(18:1(9Z)/18:3(9Z,12Z,15Z)/24:1(15Z)); TG(18:1(9Z)/18:3(9Z,12Z,15Z)/18:2(9Z,12Z)); TG(18:1(9Z)/18:3(9Z,12Z,15Z)/18:3(6Z,9Z,12Z)); TG(18:1(9Z)/18:3(9Z,12Z,15Z)/20:2n6); TG(18:1(9Z)/18:3(9Z,12Z,15Z)/20:3n6); TG(18:1(9Z)/18:3(9Z,12Z,15Z)/20:4(5Z,8Z,11Z,14Z)); TG(18:1(9Z)/18:3(9Z,12Z,15Z)/22:2(13Z,16Z)); TG(18:1(9Z)/18:3(9Z,12Z,15Z)/22:4(7Z,10Z,13Z,16Z)); TG(18:1(9Z)/18:3(9Z,12Z,15Z)/22:5(4Z,7Z,10Z,13Z,16Z)); TG(18:1(9Z)/18:3(9Z,12Z,15Z)/18:3(9Z,12Z,15Z)); TG(18:1(9Z)/18:3(9Z,12Z,15Z)/18:4(6Z,9Z,12Z,15Z)); TG(18:1(9Z)/18:3(9Z,12Z,15Z)/20:4(8Z,11Z,14Z,17Z)); TG(18:1(9Z)/18:3(9Z,12Z,15Z)/20:5(5Z,8Z,11Z,14Z,17Z)); TG(18:1(9Z)/18:3(9Z,12Z,15Z)/22:5(7Z,10Z,13Z,16Z,19Z)); TG(18:1(9Z)/18:3(9Z,12Z,15Z)/22:6(4Z,7Z,10Z,13Z,16Z,19Z)); TG(18:1(9Z)/18:3(9Z,12Z,15Z)/O-18:0); TG(18:1(9Z)/18:4(6Z,9Z,12Z,15Z)/18:1(9Z)); TG(18:1(9Z)/18:4(6Z,9Z,12Z,15Z)/20:1(11Z)); TG(18:1(9Z)/18:4(6Z,9Z,12Z,15Z)/20:3(5Z,8Z,11Z)); TG(18:1(9Z)/18:4(6Z,9Z,12Z,15Z)/22:1(13Z)); TG(18:1(9Z)/18:4(6Z,9Z,12Z,15Z)/24:1(15Z)); TG(18:1(9Z)/18:4(6Z,9Z,12Z,15Z)/18:2(9Z,12Z)); TG(18:1(9Z)/18:4(6Z,9Z,12Z,15Z)/18:3(6Z,9Z,12Z)); TG(18:1(9Z)/18:4(6Z,9Z,12Z,15Z)/20:2n6); TG(18:1(9Z)/18:4(6Z,9Z,12Z,15Z)/20:3n6); TG(18:1(9Z)/18:4(6Z,9Z,12Z,15Z)/20:4(5Z,8Z,11Z,14Z)); TG(18:1(9Z)/18:4(6Z,9Z,12Z,15Z)/22:2(13Z,16Z)); TG(18:1(9Z)/18:4(6Z,9Z,12Z,15Z)/22:4(7Z,10Z,13Z,16Z)); TG(18:1(9Z)/18:4(6Z,9Z,12Z,15Z)/22:5(4Z,7Z,10Z,13Z,16Z)); TG(18:1(9Z)/18:4(6Z,9Z,12Z,15Z)/18:3(9Z,12Z,15Z)); TG(18:1(9Z)/18:4(6Z,9Z,12Z,15Z)/18:4(6Z,9Z,12Z,15Z)); TG(18:1(9Z)/18:4(6Z,9Z,12Z,15Z)/20:4(8Z,11Z,14Z,17Z)); TG(18:1(9Z)/18:4(6Z,9Z,12Z,15Z)/20:5(5Z,8Z,11Z,14Z,17Z)); TG(18:1(9Z)/18:4(6Z,9Z,12Z,15Z)/22:5(7Z,10Z,13Z,16Z,19Z)); TG(18:1(9Z)/18:4(6Z,9Z,12Z,15Z)/22:6(4Z,7Z,10Z,13Z,16Z,19Z)); TG(18:1(9Z)/18:4(6Z,9Z,12Z,15Z)/O-18:0); TG(18:1(9Z)/20:4(8Z,11Z,14Z,17Z)/18:1(9Z)); TG(18:1(9Z)/20:4(8Z,11Z,14Z,17Z)/20:1(11Z)); TG(18:1(9Z)/20:4(8Z,11Z,14Z,17Z)/20:3(5Z,8Z,11Z)); TG(18:1(9Z)/20:4(8Z,11Z,14Z,17Z)/22:1(13Z)); TG(18:1(9Z)/20:4(8Z,11Z,14Z,17Z)/24:1(15Z)); TG(18:1(9Z)/20:4(8Z,11Z,14Z,17Z)/18:2(9Z,12Z)); TG(18:1(9Z)/20:4(8Z,11Z,14Z,17Z)/18:3(6Z,9Z,12Z)); TG(18:1(9Z)/20:4(8Z,11Z,14Z,17Z)/20:2n6); TG(18:1(9Z)/20:4(8Z,11Z,14Z,17Z)/20:3n6); TG(18:1(9Z)/20:4(8Z,11Z,14Z,17Z)/20:4(5Z,8Z,11Z,14Z)); TG(18:1(9Z)/20:4(8Z,11Z,14Z,17Z)/22:2(13Z,16Z)); TG(18:1(9Z)/20:4(8Z,11Z,14Z,17Z)/22:4(7Z,10Z,13Z,16Z)); TG(18:1(9Z)/20:4(8Z,11Z,14Z,17Z)/22:5(4Z,7Z,10Z,13Z,16Z)); TG(18:1(9Z)/20:4(8Z,11Z,14Z,17Z)/18:3(9Z,12Z,15Z)); TG(18:1(9Z)/20:4(8Z,11Z,14Z,17Z)/18:4(6Z,9Z,12Z,15Z)); TG(18:1(9Z)/20:4(8Z,11Z,14Z,17Z)/20:4(8Z,11Z,14Z,17Z)); TG(18:1(9Z)/20:4(8Z,11Z,14Z,17Z)/20:5(5Z,8Z,11Z,14Z,17Z)); TG(18:1(9Z)/20:4(8Z,11Z,14Z,17Z)/22:5(7Z,10Z,13Z,16Z,19Z)); TG(18:1(9Z)/20:4(8Z,11Z,14Z,17Z)/22:6(4Z,7Z,10Z,13Z,16Z,19Z)); TG(18:1(9Z)/20:4(8Z,11Z,14Z,17Z)/O-18:0); TG(18:1(9Z)/20:5(5Z,8Z,11Z,14Z,17Z)/18:1(9Z)); TG(18:1(9Z)/20:5(5Z,8Z,11Z,14Z,17Z)/20:1(11Z)); TG(18:1(9Z)/20:5(5Z,8Z,11Z,14Z,17Z)/20:3(5Z,8Z,11Z)); TG(18:1(9Z)/20:5(5Z,8Z,11Z,14Z,17Z)/22:1(13Z)); TG(18:1(9Z)/20:5(5Z,8Z,11Z,14Z,17Z)/24:1(15Z)); TG(18:1(9Z)/20:5(5Z,8Z,11Z,14Z,17Z)/18:2(9Z,12Z)); TG(18:1(9Z)/20:5(5Z,8Z,11Z,14Z,17Z)/18:3(6Z,9Z,12Z)); TG(18:1(9Z)/20:5(5Z,8Z,11Z,14Z,17Z)/20:2n6); TG(18:1(9Z)/20:5(5Z,8Z,11Z,14Z,17Z)/20:3n6); TG(18:1(9Z)/20:5(5Z,8Z,11Z,14Z,17Z)/20:4(5Z,8Z,11Z,14Z)); TG(18:1(9Z)/20:5(5Z,8Z,11Z,14Z,17Z)/22:2(13Z,16Z)); TG(18:1(9Z)/20:5(5Z,8Z,11Z,14Z,17Z)/22:4(7Z,10Z,13Z,16Z)); TG(18:1(9Z)/20:5(5Z,8Z,11Z,14Z,17Z)/22:5(4Z,7Z,10Z,13Z,16Z)); TG(18:1(9Z)/20:5(5Z,8Z,11Z,14Z,17Z)/18:3(9Z,12Z,15Z)); TG(18:1(9Z)/20:5(5Z,8Z,11Z,14Z,17Z)/18:4(6Z,9Z,12Z,15Z)); TG(18:1(9Z)/20:5(5Z,8Z,11Z,14Z,17Z)/20:4(8Z,11Z,14Z,17Z)); TG(18:1(9Z)/20:5(5Z,8Z,11Z,14Z,17Z)/20:5(5Z,8Z,11Z,14Z,17Z)); TG(18:1(9Z)/20:5(5Z,8Z,11Z,14Z,17Z)/22:5(7Z,10Z,13Z,16Z,19Z)); TG(18:1(9Z)/20:5(5Z,8Z,11Z,14Z,17Z)/22:6(4Z,7Z,10Z,13Z,16Z,19Z)); TG(18:1(9Z)/20:5(5Z,8Z,11Z,14Z,17Z)/O-18:0); TG(18:1(9Z)/22:5(7Z,10Z,13Z,16Z,19Z)/18:1(9Z)); TG(18:1(9Z)/22:5(7Z,10Z,13Z,16Z,19Z)/20:1(11Z)); TG(18:1(9Z)/22:5(7Z,10Z,13Z,16Z,19Z)/20:3(5Z,8Z,11Z)); TG(18:1(9Z)/22:5(7Z,10Z,13Z,16Z,19Z)/22:1(13Z)); TG(18:1(9Z)/22:5(7Z,10Z,13Z,16Z,19Z)/24:1(15Z)); TG(18:1(9Z)/22:5(7Z,10Z,13Z,16Z,19Z)/18:2(9Z,12Z)); TG(18:1(9Z)/22:5(7Z,10Z,13Z,16Z,19Z)/18:3(6Z,9Z,12Z)); TG(18:1(9Z)/22:5(7Z,10Z,13Z,16Z,19Z)/20:2n6); TG(18:1(9Z)/22:5(7Z,10Z,13Z,16Z,19Z)/20:3n6); TG(18:1(9Z)/22:5(7Z,10Z,13Z,16Z,19Z)/20:4(5Z,8Z,11Z,14Z)); TG(18:1(9Z)/22:5(7Z,10Z,13Z,16Z,19Z)/22:2(13Z,16Z)); TG(18:1(9Z)/22:5(7Z,10Z,13Z,16Z,19Z)/22:4(7Z,10Z,13Z,16Z)); TG(18:1(9Z)/22:5(7Z,10Z,13Z,16Z,19Z)/22:5(4Z,7Z,10Z,13Z,16Z)); TG(18:1(9Z)/22:5(7Z,10Z,13Z,16Z,19Z)/18:3(9Z,12Z,15Z)); TG(18:1(9Z)/22:5(7Z,10Z,13Z,16Z,19Z)/18:4(6Z,9Z,12Z,15Z)); TG(18:1(9Z)/22:5(7Z,10Z,13Z,16Z,19Z)/20:4(8Z,11Z,14Z,17Z)); TG(18:1(9Z)/22:5(7Z,10Z,13Z,16Z,19Z)/20:5(5Z,8Z,11Z,14Z,17Z)); TG(18:1(9Z)/22:5(7Z,10Z,13Z,16Z,19Z)/22:5(7Z,10Z,13Z,16Z,19Z)); TG(18:1(9Z)/22:5(7Z,10Z,13Z,16Z,19Z)/22:6(4Z,7Z,10Z,13Z,16Z,19Z)); TG(18:1(9Z)/22:5(7Z,10Z,13Z,16Z,19Z)/O-18:0); TG(18:1(9Z)/22:6(4Z,7Z,10Z,13Z,16Z,19Z)/18:1(9Z)); TG(18:1(9Z)/22:6(4Z,7Z,10Z,13Z,16Z,19Z)/20:1(11Z)); TG(18:1(9Z)/22:6(4Z,7Z,10Z,13Z,16Z,19Z)/20:3(5Z,8Z,11Z)); TG(18:1(9Z)/22:6(4Z,7Z,10Z,13Z,16Z,19Z)/22:1(13Z)); TG(18:1(9Z)/22:6(4Z,7Z,10Z,13Z,16Z,19Z)/24:1(15Z)); TG(18:1(9Z)/22:6(4Z,7Z,10Z,13Z,16Z,19Z)/18:2(9Z,12Z)); TG(18:1(9Z)/22:6(4Z,7Z,10Z,13Z,16Z,19Z)/18:3(6Z,9Z,12Z)); TG(18:1(9Z)/22:6(4Z,7Z,10Z,13Z,16Z,19Z)/20:2n6); TG(18:1(9Z)/22:6(4Z,7Z,10Z,13Z,16Z,19Z)/20:3n6); TG(18:1(9Z)/22:6(4Z,7Z,10Z,13Z,16Z,19Z)/20:4(5Z,8Z,11Z,14Z)); TG(18:1(9Z)/22:6(4Z,7Z,10Z,13Z,16Z,19Z)/22:2(13Z,16Z)); TG(18:1(9Z)/22:6(4Z,7Z,10Z,13Z,16Z,19Z)/22:4(7Z,10Z,13Z,16Z)); TG(18:1(9Z)/22:6(4Z,7Z,10Z,13Z,16Z,19Z)/22:5(4Z,7Z,10Z,13Z,16Z)); TG(18:1(9Z)/22:6(4Z,7Z,10Z,13Z,16Z,19Z)/18:3(9Z,12Z,15Z)); TG(18:1(9Z)/22:6(4Z,7Z,10Z,13Z,16Z,19Z)/18:4(6Z,9Z,12Z,15Z)); TG(18:1(9Z)/22:6(4Z,7Z,10Z,13Z,16Z,19Z)/20:4(8Z,11Z,14Z,17Z)); TG(18:1(9Z)/22:6(4Z,7Z,10Z,13Z,16Z,19Z)/20:5(5Z,8Z,11Z,14Z,17Z)); TG(18:1(9Z)/22:6(4Z,7Z,10Z,13Z,16Z,19Z)/22:5(7Z,10Z,13Z,16Z,19Z)); TG(18:1(9Z)/22:6(4Z,7Z,10Z,13Z,16Z,19Z)/22:6(4Z,7Z,10Z,13Z,16Z,19Z)); TG(18:1(9Z)/22:6(4Z,7Z,10Z,13Z,16Z,19Z)/O-18:0); TG(18:1(9Z)/O-18:0/18:1(9Z)); TG(18:1(9Z)/O-18:0/20:1(11Z)); TG(18:1(9Z)/O-18:0/20:3(5Z,8Z,11Z)); TG(18:1(9Z)/O-18:0/22:1(13Z)); TG(18:1(9Z)/O-18:0/24:1(15Z)); TG(18:1(9Z)/O-18:0/18:2(9Z,12Z)); TG(18:1(9Z)/O-18:0/18:3(6Z,9Z,12Z)); TG(18:1(9Z)/O-18:0/20:2n6); TG(18:1(9Z)/O-18:0/20:3n6); TG(18:1(9Z)/O-18:0/20:4(5Z,8Z,11Z,14Z)); TG(18:1(9Z)/O-18:0/22:2(13Z,16Z)); TG(18:1(9Z)/O-18:0/22:4(7Z,10Z,13Z,16Z)); TG(18:1(9Z)/O-18:0/22:5(4Z,7Z,10Z,13Z,16Z)); TG(18:1(9Z)/O-18:0/18:3(9Z,12Z,15Z)); TG(18:1(9Z)/O-18:0/18:4(6Z,9Z,12Z,15Z)); TG(18:1(9Z)/O-18:0/20:4(8Z,11Z,14Z,17Z)); TG(18:1(9Z)/O-18:0/20:5(5Z,8Z,11Z,14Z,17Z)); TG(18:1(9Z)/O-18:0/22:5(7Z,10Z,13Z,16Z,19Z)); TG(18:1(9Z)/O-18:0/22:6(4Z,7Z,10Z,13Z,16Z,19Z)); TG(20:1(11Z)/14:0/20:1(11Z)); TG(20:1(11Z)/14:0/20:3(5Z,8Z,11Z)); TG(20:1(11Z)/14:0/22:1(13Z)); TG(20:1(11Z)/14:0/24:1(15Z)); TG(20:1(11Z)/14:0/18:2(9Z,12Z)); TG(20:1(11Z)/14:0/18:3(6Z,9Z,12Z)); TG(20:1(11Z)/14:0/20:2n6); TG(20:1(11Z)/14:0/20:3n6); TG(20:1(11Z)/14:0/20:4(5Z,8Z,11Z,14Z)); TG(20:1(11Z)/14:0/22:2(13Z,16Z)); TG(20:1(11Z)/14:0/22:4(7Z,10Z,13Z,16Z)); TG(20:1(11Z)/14:0/22:5(4Z,7Z,10Z,13Z,16Z)); TG(20:1(11Z)/14:0/18:3(9Z,12Z,15Z)); TG(20:1(11Z)/14:0/18:4(6Z,9Z,12Z,15Z)); TG(20:1(11Z)/14:0/20:4(8Z,11Z,14Z,17Z)); TG(20:1(11Z)/14:0/20:5(5Z,8Z,11Z,14Z,17Z)); TG(20:1(11Z)/14:0/22:5(7Z,10Z,13Z,16Z,19Z)); TG(20:1(11Z)/14:0/22:6(4Z,7Z,10Z,13Z,16Z,19Z)); TG(20:1(11Z)/14:0/O-18:0); TG(20:1(11Z)/15:0/20:1(11Z)); TG(20:1(11Z)/15:0/20:3(5Z,8Z,11Z)); TG(20:1(11Z)/15:0/22:1(13Z)); TG(20:1(11Z)/15:0/24:1(15Z)); TG(20:1(11Z)/15:0/18:2(9Z,12Z)); TG(20:1(11Z)/15:0/18:3(6Z,9Z,12Z)); TG(20:1(11Z)/15:0/20:2n6); TG(20:1(11Z)/15:0/20:3n6); TG(20:1(11Z)/15:0/20:4(5Z,8Z,11Z,14Z)); TG(20:1(11Z)/15:0/22:2(13Z,16Z)); TG(20:1(11Z)/15:0/22:4(7Z,10Z,13Z,16Z)); TG(20:1(11Z)/15:0/22:5(4Z,7Z,10Z,13Z,16Z)); TG(20:1(11Z)/15:0/18:3(9Z,12Z,15Z)); TG(20:1(11Z)/15:0/18:4(6Z,9Z,12Z,15Z)); TG(20:1(11Z)/15:0/20:4(8Z,11Z,14Z,17Z)); TG(20:1(11Z)/15:0/20:5(5Z,8Z,11Z,14Z,17Z)); TG(20:1(11Z)/15:0/22:5(7Z,10Z,13Z,16Z,19Z)); TG(20:1(11Z)/15:0/22:6(4Z,7Z,10Z,13Z,16Z,19Z)); TG(20:1(11Z)/15:0/O-18:0); TG(20:1(11Z)/16:0/20:1(11Z)); TG(20:1(11Z)/16:0/20:3(5Z,8Z,11Z)); TG(20:1(11Z)/16:0/22:1(13Z)); TG(20:1(11Z)/16:0/24:1(15Z)); TG(20:1(11Z)/16:0/18:2(9Z,12Z)); TG(20:1(11Z)/16:0/18:3(6Z,9Z,12Z)); TG(20:1(11Z)/16:0/20:2n6); TG(20:1(11Z)/16:0/20:3n6); TG(20:1(11Z)/16:0/20:4(5Z,8Z,11Z,14Z)); TG(20:1(11Z)/16:0/22:2(13Z,16Z)); TG(20:1(11Z)/16:0/22:4(7Z,10Z,13Z,16Z)); TG(20:1(11Z)/16:0/22:5(4Z,7Z,10Z,13Z,16Z)); TG(20:1(11Z)/16:0/18:3(9Z,12Z,15Z)); TG(20:1(11Z)/16:0/18:4(6Z,9Z,12Z,15Z)); TG(20:1(11Z)/16:0/20:4(8Z,11Z,14Z,17Z)); TG(20:1(11Z)/16:0/20:5(5Z,8Z,11Z,14Z,17Z)); TG(20:1(11Z)/16:0/22:5(7Z,10Z,13Z,16Z,19Z)); TG(20:1(11Z)/16:0/22:6(4Z,7Z,10Z,13Z,16Z,19Z)); TG(20:1(11Z)/16:0/O-18:0); TG(20:1(11Z)/18:0/20:1(11Z)); TG(20:1(11Z)/18:0/20:3(5Z,8Z,11Z)); TG(20:1(11Z)/18:0/22:1(13Z)); TG(20:1(11Z)/18:0/24:1(15Z)); TG(20:1(11Z)/18:0/18:2(9Z,12Z)); TG(20:1(11Z)/18:0/18:3(6Z,9Z,12Z)); TG(20:1(11Z)/18:0/20:2n6); TG(20:1(11Z)/18:0/20:3n6); TG(20:1(11Z)/18:0/20:4(5Z,8Z,11Z,14Z)); TG(20:1(11Z)/18:0/22:2(13Z,16Z)); TG(20:1(11Z)/18:0/22:4(7Z,10Z,13Z,16Z)); TG(20:1(11Z)/18:0/22:5(4Z,7Z,10Z,13Z,16Z)); TG(20:1(11Z)/18:0/18:3(9Z,12Z,15Z)); TG(20:1(11Z)/18:0/18:4(6Z,9Z,12Z,15Z)); TG(20:1(11Z)/18:0/20:4(8Z,11Z,14Z,17Z)); TG(20:1(11Z)/18:0/20:5(5Z,8Z,11Z,14Z,17Z)); TG(20:1(11Z)/18:0/22:5(7Z,10Z,13Z,16Z,19Z)); TG(20:1(11Z)/18:0/22:6(4Z,7Z,10Z,13Z,16Z,19Z)); TG(20:1(11Z)/18:0/O-18:0); TG(20:1(11Z)/20:0/20:1(11Z)); TG(20:1(11Z)/20:0/20:3(5Z,8Z,11Z)); TG(20:1(11Z)/20:0/22:1(13Z)); TG(20:1(11Z)/20:0/24:1(15Z)); TG(20:1(11Z)/20:0/18:2(9Z,12Z)); TG(20:1(11Z)/20:0/18:3(6Z,9Z,12Z)); TG(20:1(11Z)/20:0/20:2n6); TG(20:1(11Z)/20:0/20:3n6); TG(20:1(11Z)/20:0/20:4(5Z,8Z,11Z,14Z)); TG(20:1(11Z)/20:0/22:2(13Z,16Z)); TG(20:1(11Z)/20:0/22:4(7Z,10Z,13Z,16Z)); TG(20:1(11Z)/20:0/22:5(4Z,7Z,10Z,13Z,16Z)); TG(20:1(11Z)/20:0/18:3(9Z,12Z,15Z)); TG(20:1(11Z)/20:0/18:4(6Z,9Z,12Z,15Z)); TG(20:1(11Z)/20:0/20:4(8Z,11Z,14Z,17Z)); TG(20:1(11Z)/20:0/20:5(5Z,8Z,11Z,14Z,17Z)); TG(20:1(11Z)/20:0/22:5(7Z,10Z,13Z,16Z,19Z)); TG(20:1(11Z)/20:0/22:6(4Z,7Z,10Z,13Z,16Z,19Z)); TG(20:1(11Z)/20:0/O-18:0); TG(20:1(11Z)/22:0/20:1(11Z)); TG(20:1(11Z)/22:0/20:3(5Z,8Z,11Z)); TG(20:1(11Z)/22:0/22:1(13Z)); TG(20:1(11Z)/22:0/24:1(15Z)); TG(20:1(11Z)/22:0/18:2(9Z,12Z)); TG(20:1(11Z)/22:0/18:3(6Z,9Z,12Z)); TG(20:1(11Z)/22:0/20:2n6); TG(20:1(11Z)/22:0/20:3n6); TG(20:1(11Z)/22:0/20:4(5Z,8Z,11Z,14Z)); TG(20:1(11Z)/22:0/22:2(13Z,16Z)); TG(20:1(11Z)/22:0/22:4(7Z,10Z,13Z,16Z)); TG(20:1(11Z)/22:0/22:5(4Z,7Z,10Z,13Z,16Z)); TG(20:1(11Z)/22:0/18:3(9Z,12Z,15Z)); TG(20:1(11Z)/22:0/18:4(6Z,9Z,12Z,15Z)); TG(20:1(11Z)/22:0/20:4(8Z,11Z,14Z,17Z)); TG(20:1(11Z)/22:0/20:5(5Z,8Z,11Z,14Z,17Z)); TG(20:1(11Z)/22:0/22:5(7Z,10Z,13Z,16Z,19Z)); TG(20:1(11Z)/22:0/22:6(4Z,7Z,10Z,13Z,16Z,19Z)); TG(20:1(11Z)/22:0/O-18:0); TG(20:1(11Z)/24:0/20:1(11Z)); TG(20:1(11Z)/24:0/20:3(5Z,8Z,11Z)); TG(20:1(11Z)/24:0/22:1(13Z)); TG(20:1(11Z)/24:0/24:1(15Z)); TG(20:1(11Z)/24:0/18:2(9Z,12Z)); TG(20:1(11Z)/24:0/18:3(6Z,9Z,12Z)); TG(20:1(11Z)/24:0/20:2n6); TG(20:1(11Z)/24:0/20:3n6); TG(20:1(11Z)/24:0/20:4(5Z,8Z,11Z,14Z)); TG(20:1(11Z)/24:0/22:2(13Z,16Z)); TG(20:1(11Z)/24:0/22:4(7Z,10Z,13Z,16Z)); TG(20:1(11Z)/24:0/22:5(4Z,7Z,10Z,13Z,16Z)); TG(20:1(11Z)/24:0/18:3(9Z,12Z,15Z)); TG(20:1(11Z)/24:0/18:4(6Z,9Z,12Z,15Z)); TG(20:1(11Z)/24:0/20:4(8Z,11Z,14Z,17Z)); TG(20:1(11Z)/24:0/20:5(5Z,8Z,11Z,14Z,17Z)); TG(20:1(11Z)/24:0/22:5(7Z,10Z,13Z,16Z,19Z)); TG(20:1(11Z)/24:0/22:6(4Z,7Z,10Z,13Z,16Z,19Z)); TG(20:1(11Z)/24:0/O-18:0); TG(20:1(11Z)/14:1(9Z)/20:1(11Z)); TG(20:1(11Z)/14:1(9Z)/20:3(5Z,8Z,11Z)); TG(20:1(11Z)/14:1(9Z)/22:1(13Z)); TG(20:1(11Z)/14:1(9Z)/24:1(15Z)); TG(20:1(11Z)/14:1(9Z)/18:2(9Z,12Z)); TG(20:1(11Z)/14:1(9Z)/18:3(6Z,9Z,12Z)); TG(20:1(11Z)/14:1(9Z)/20:2n6); TG(20:1(11Z)/14:1(9Z)/20:3n6); TG(20:1(11Z)/14:1(9Z)/20:4(5Z,8Z,11Z,14Z)); TG(20:1(11Z)/14:1(9Z)/22:2(13Z,16Z)); TG(20:1(11Z)/14:1(9Z)/22:4(7Z,10Z,13Z,16Z)); TG(20:1(11Z)/14:1(9Z)/22:5(4Z,7Z,10Z,13Z,16Z)); TG(20:1(11Z)/14:1(9Z)/18:3(9Z,12Z,15Z)); TG(20:1(11Z)/14:1(9Z)/18:4(6Z,9Z,12Z,15Z)); TG(20:1(11Z)/14:1(9Z)/20:4(8Z,11Z,14Z,17Z)); TG(20:1(11Z)/14:1(9Z)/20:5(5Z,8Z,11Z,14Z,17Z)); TG(20:1(11Z)/14:1(9Z)/22:5(7Z,10Z,13Z,16Z,19Z)); TG(20:1(11Z)/14:1(9Z)/22:6(4Z,7Z,10Z,13Z,16Z,19Z)); TG(20:1(11Z)/14:1(9Z)/O-18:0); TG(20:1(11Z)/16:1(9Z)/20:1(11Z)); TG(20:1(11Z)/16:1(9Z)/20:3(5Z,8Z,11Z)); TG(20:1(11Z)/16:1(9Z)/22:1(13Z)); TG(20:1(11Z)/16:1(9Z)/24:1(15Z)); TG(20:1(11Z)/16:1(9Z)/18:2(9Z,12Z)); TG(20:1(11Z)/16:1(9Z)/18:3(6Z,9Z,12Z)); TG(20:1(11Z)/16:1(9Z)/20:2n6); TG(20:1(11Z)/16:1(9Z)/20:3n6); TG(20:1(11Z)/16:1(9Z)/20:4(5Z,8Z,11Z,14Z)); TG(20:1(11Z)/16:1(9Z)/22:2(13Z,16Z)); TG(20:1(11Z)/16:1(9Z)/22:4(7Z,10Z,13Z,16Z)); TG(20:1(11Z)/16:1(9Z)/22:5(4Z,7Z,10Z,13Z,16Z)); TG(20:1(11Z)/16:1(9Z)/18:3(9Z,12Z,15Z)); TG(20:1(11Z)/16:1(9Z)/18:4(6Z,9Z,12Z,15Z)); TG(20:1(11Z)/16:1(9Z)/20:4(8Z,11Z,14Z,17Z)); TG(20:1(11Z)/16:1(9Z)/20:5(5Z,8Z,11Z,14Z,17Z)); TG(20:1(11Z)/16:1(9Z)/22:5(7Z,10Z,13Z,16Z,19Z)); TG(20:1(11Z)/16:1(9Z)/22:6(4Z,7Z,10Z,13Z,16Z,19Z)); TG(20:1(11Z)/16:1(9Z)/O-18:0); TG(20:1(11Z)/18:1(11Z)/20:1(11Z)); TG(20:1(11Z)/18:1(11Z)/20:3(5Z,8Z,11Z)); TG(20:1(11Z)/18:1(11Z)/22:1(13Z)); TG(20:1(11Z)/18:1(11Z)/24:1(15Z)); TG(20:1(11Z)/18:1(11Z)/18:2(9Z,12Z)); TG(20:1(11Z)/18:1(11Z)/18:3(6Z,9Z,12Z)); TG(20:1(11Z)/18:1(11Z)/20:2n6); TG(20:1(11Z)/18:1(11Z)/20:3n6); TG(20:1(11Z)/18:1(11Z)/20:4(5Z,8Z,11Z,14Z)); TG(20:1(11Z)/18:1(11Z)/22:2(13Z,16Z)); TG(20:1(11Z)/18:1(11Z)/22:4(7Z,10Z,13Z,16Z)); TG(20:1(11Z)/18:1(11Z)/22:5(4Z,7Z,10Z,13Z,16Z)); TG(20:1(11Z)/18:1(11Z)/18:3(9Z,12Z,15Z)); TG(20:1(11Z)/18:1(11Z)/18:4(6Z,9Z,12Z,15Z)); TG(20:1(11Z)/18:1(11Z)/20:4(8Z,11Z,14Z,17Z)); TG(20:1(11Z)/18:1(11Z)/20:5(5Z,8Z,11Z,14Z,17Z)); TG(20:1(11Z)/18:1(11Z)/22:5(7Z,10Z,13Z,16Z,19Z)); TG(20:1(11Z)/18:1(11Z)/22:6(4Z,7Z,10Z,13Z,16Z,19Z)); TG(20:1(11Z)/18:1(11Z)/O-18:0); TG(20:1(11Z)/18:1(9Z)/20:1(11Z)); TG(20:1(11Z)/18:1(9Z)/20:3(5Z,8Z,11Z)); TG(20:1(11Z)/18:1(9Z)/22:1(13Z)); TG(20:1(11Z)/18:1(9Z)/24:1(15Z)); TG(20:1(11Z)/18:1(9Z)/18:2(9Z,12Z)); TG(20:1(11Z)/18:1(9Z)/18:3(6Z,9Z,12Z)); TG(20:1(11Z)/18:1(9Z)/20:2n6); TG(20:1(11Z)/18:1(9Z)/20:3n6); TG(20:1(11Z)/18:1(9Z)/20:4(5Z,8Z,11Z,14Z)); TG(20:1(11Z)/18:1(9Z)/22:2(13Z,16Z)); TG(20:1(11Z)/18:1(9Z)/22:4(7Z,10Z,13Z,16Z)); TG(20:1(11Z)/18:1(9Z)/22:5(4Z,7Z,10Z,13Z,16Z)); TG(20:1(11Z)/18:1(9Z)/18:3(9Z,12Z,15Z)); TG(20:1(11Z)/18:1(9Z)/18:4(6Z,9Z,12Z,15Z)); TG(20:1(11Z)/18:1(9Z)/20:4(8Z,11Z,14Z,17Z)); TG(20:1(11Z)/18:1(9Z)/20:5(5Z,8Z,11Z,14Z,17Z)); TG(20:1(11Z)/18:1(9Z)/22:5(7Z,10Z,13Z,16Z,19Z)); TG(20:1(11Z)/18:1(9Z)/22:6(4Z,7Z,10Z,13Z,16Z,19Z)); TG(20:1(11Z)/18:1(9Z)/O-18:0); TG(20:1(11Z)/20:1(11Z)/20:3(5Z,8Z,11Z)); TG(20:1(11Z)/20:1(11Z)/22:1(13Z)); TG(20:1(11Z)/20:1(11Z)/24:1(15Z)); TG(20:1(11Z)/20:1(11Z)/18:2(9Z,12Z)); TG(20:1(11Z)/20:1(11Z)/18:3(6Z,9Z,12Z)); TG(20:1(11Z)/20:1(11Z)/20:2n6); TG(20:1(11Z)/20:1(11Z)/20:3n6); TG(20:1(11Z)/20:1(11Z)/22:2(13Z,16Z)); TG(20:1(11Z)/20:1(11Z)/22:4(7Z,10Z,13Z,16Z)); TG(20:1(11Z)/20:1(11Z)/22:5(4Z,7Z,10Z,13Z,16Z)); TG(20:1(11Z)/20:1(11Z)/18:3(9Z,12Z,15Z)); TG(20:1(11Z)/20:1(11Z)/18:4(6Z,9Z,12Z,15Z)); TG(20:1(11Z)/20:1(11Z)/20:4(8Z,11Z,14Z,17Z)); TG(20:1(11Z)/20:1(11Z)/20:5(5Z,8Z,11Z,14Z,17Z)); TG(20:1(11Z)/20:1(11Z)/22:5(7Z,10Z,13Z,16Z,19Z)); TG(20:1(11Z)/20:1(11Z)/22:6(4Z,7Z,10Z,13Z,16Z,19Z)); TG(20:1(11Z)/20:1(11Z)/O-18:0); TG(20:1(11Z)/20:3(5Z,8Z,11Z)/20:1(11Z)); TG(20:1(11Z)/20:3(5Z,8Z,11Z)/20:3(5Z,8Z,11Z)); TG(20:1(11Z)/20:3(5Z,8Z,11Z)/22:1(13Z)); TG(20:1(11Z)/20:3(5Z,8Z,11Z)/24:1(15Z)); TG(20:1(11Z)/20:3(5Z,8Z,11Z)/18:2(9Z,12Z)); TG(20:1(11Z)/20:3(5Z,8Z,11Z)/18:3(6Z,9Z,12Z)); TG(20:1(11Z)/20:3(5Z,8Z,11Z)/20:2n6); TG(20:1(11Z)/20:3(5Z,8Z,11Z)/20:3n6); TG(20:1(11Z)/20:3(5Z,8Z,11Z)/20:4(5Z,8Z,11Z,14Z)); TG(20:1(11Z)/20:3(5Z,8Z,11Z)/22:2(13Z,16Z)); TG(20:1(11Z)/20:3(5Z,8Z,11Z)/22:4(7Z,10Z,13Z,16Z)); TG(20:1(11Z)/20:3(5Z,8Z,11Z)/22:5(4Z,7Z,10Z,13Z,16Z)); TG(20:1(11Z)/20:3(5Z,8Z,11Z)/18:3(9Z,12Z,15Z)); TG(20:1(11Z)/20:3(5Z,8Z,11Z)/18:4(6Z,9Z,12Z,15Z)); TG(20:1(11Z)/20:3(5Z,8Z,11Z)/20:4(8Z,11Z,14Z,17Z)); TG(20:1(11Z)/20:3(5Z,8Z,11Z)/20:5(5Z,8Z,11Z,14Z,17Z)); TG(20:1(11Z)/20:3(5Z,8Z,11Z)/22:5(7Z,10Z,13Z,16Z,19Z)); TG(20:1(11Z)/20:3(5Z,8Z,11Z)/22:6(4Z,7Z,10Z,13Z,16Z,19Z)); TG(20:1(11Z)/20:3(5Z,8Z,11Z)/O-18:0); TG(20:1(11Z)/22:1(13Z)/20:1(11Z)); TG(20:1(11Z)/22:1(13Z)/20:3(5Z,8Z,11Z)); TG(20:1(11Z)/22:1(13Z)/22:1(13Z)); TG(20:1(11Z)/22:1(13Z)/24:1(15Z)); TG(20:1(11Z)/22:1(13Z)/18:2(9Z,12Z)); TG(20:1(11Z)/22:1(13Z)/18:3(6Z,9Z,12Z)); TG(20:1(11Z)/22:1(13Z)/20:2n6); TG(20:1(11Z)/22:1(13Z)/20:3n6); TG(20:1(11Z)/22:1(13Z)/20:4(5Z,8Z,11Z,14Z)); TG(20:1(11Z)/22:1(13Z)/22:2(13Z,16Z)); TG(20:1(11Z)/22:1(13Z)/22:4(7Z,10Z,13Z,16Z)); TG(20:1(11Z)/22:1(13Z)/22:5(4Z,7Z,10Z,13Z,16Z)); TG(20:1(11Z)/22:1(13Z)/18:3(9Z,12Z,15Z)); TG(20:1(11Z)/22:1(13Z)/18:4(6Z,9Z,12Z,15Z)); TG(20:1(11Z)/22:1(13Z)/20:4(8Z,11Z,14Z,17Z)); TG(20:1(11Z)/22:1(13Z)/20:5(5Z,8Z,11Z,14Z,17Z)); TG(20:1(11Z)/22:1(13Z)/22:5(7Z,10Z,13Z,16Z,19Z)); TG(20:1(11Z)/22:1(13Z)/22:6(4Z,7Z,10Z,13Z,16Z,19Z)); TG(20:1(11Z)/22:1(13Z)/O-18:0); TG(20:1(11Z)/24:1(15Z)/20:1(11Z)); TG(20:1(11Z)/24:1(15Z)/20:3(5Z,8Z,11Z)); TG(20:1(11Z)/24:1(15Z)/22:1(13Z)); TG(20:1(11Z)/24:1(15Z)/24:1(15Z)); TG(20:1(11Z)/24:1(15Z)/18:2(9Z,12Z)); TG(20:1(11Z)/24:1(15Z)/18:3(6Z,9Z,12Z)); TG(20:1(11Z)/24:1(15Z)/20:2n6); TG(20:1(11Z)/24:1(15Z)/20:3n6); TG(20:1(11Z)/24:1(15Z)/20:4(5Z,8Z,11Z,14Z)); TG(20:1(11Z)/24:1(15Z)/22:2(13Z,16Z)); TG(20:1(11Z)/24:1(15Z)/22:4(7Z,10Z,13Z,16Z)); TG(20:1(11Z)/24:1(15Z)/22:5(4Z,7Z,10Z,13Z,16Z)); TG(20:1(11Z)/24:1(15Z)/18:3(9Z,12Z,15Z)); TG(20:1(11Z)/24:1(15Z)/18:4(6Z,9Z,12Z,15Z)); TG(20:1(11Z)/24:1(15Z)/20:4(8Z,11Z,14Z,17Z)); TG(20:1(11Z)/24:1(15Z)/20:5(5Z,8Z,11Z,14Z,17Z)); TG(20:1(11Z)/24:1(15Z)/22:5(7Z,10Z,13Z,16Z,19Z)); TG(20:1(11Z)/24:1(15Z)/22:6(4Z,7Z,10Z,13Z,16Z,19Z)); TG(20:1(11Z)/24:1(15Z)/O-18:0); TG(20:1(11Z)/18:2(9Z,12Z)/20:1(11Z)); TG(20:1(11Z)/18:2(9Z,12Z)/20:3(5Z,8Z,11Z)); TG(20:1(11Z)/18:2(9Z,12Z)/22:1(13Z)); TG(20:1(11Z)/18:2(9Z,12Z)/24:1(15Z)); TG(20:1(11Z)/18:2(9Z,12Z)/18:2(9Z,12Z)); TG(20:1(11Z)/18:2(9Z,12Z)/18:3(6Z,9Z,12Z)); TG(20:1(11Z)/18:2(9Z,12Z)/20:2n6); TG(20:1(11Z)/18:2(9Z,12Z)/20:3n6); TG(20:1(11Z)/18:2(9Z,12Z)/20:4(5Z,8Z,11Z,14Z)); TG(20:1(11Z)/18:2(9Z,12Z)/22:2(13Z,16Z)); TG(20:1(11Z)/18:2(9Z,12Z)/22:4(7Z,10Z,13Z,16Z)); TG(20:1(11Z)/18:2(9Z,12Z)/22:5(4Z,7Z,10Z,13Z,16Z)); TG(20:1(11Z)/18:2(9Z,12Z)/18:3(9Z,12Z,15Z)); TG(20:1(11Z)/18:2(9Z,12Z)/18:4(6Z,9Z,12Z,15Z)); TG(20:1(11Z)/18:2(9Z,12Z)/20:4(8Z,11Z,14Z,17Z)); TG(20:1(11Z)/18:2(9Z,12Z)/20:5(5Z,8Z,11Z,14Z,17Z)); TG(20:1(11Z)/18:2(9Z,12Z)/22:5(7Z,10Z,13Z,16Z,19Z)); TG(20:1(11Z)/18:2(9Z,12Z)/22:6(4Z,7Z,10Z,13Z,16Z,19Z)); TG(20:1(11Z)/18:2(9Z,12Z)/O-18:0); TG(20:1(11Z)/18:3(6Z,9Z,12Z)/20:1(11Z)); TG(20:1(11Z)/18:3(6Z,9Z,12Z)/20:3(5Z,8Z,11Z)); TG(20:1(11Z)/18:3(6Z,9Z,12Z)/22:1(13Z)); TG(20:1(11Z)/18:3(6Z,9Z,12Z)/24:1(15Z)); TG(20:1(11Z)/18:3(6Z,9Z,12Z)/18:2(9Z,12Z)); TG(20:1(11Z)/18:3(6Z,9Z,12Z)/18:3(6Z,9Z,12Z)); TG(20:1(11Z)/18:3(6Z,9Z,12Z)/20:2n6); TG(20:1(11Z)/18:3(6Z,9Z,12Z)/20:3n6); TG(20:1(11Z)/18:3(6Z,9Z,12Z)/20:4(5Z,8Z,11Z,14Z)); TG(20:1(11Z)/18:3(6Z,9Z,12Z)/22:2(13Z,16Z)); TG(20:1(11Z)/18:3(6Z,9Z,12Z)/22:4(7Z,10Z,13Z,16Z)); TG(20:1(11Z)/18:3(6Z,9Z,12Z)/22:5(4Z,7Z,10Z,13Z,16Z)); TG(20:1(11Z)/18:3(6Z,9Z,12Z)/18:3(9Z,12Z,15Z)); TG(20:1(11Z)/18:3(6Z,9Z,12Z)/18:4(6Z,9Z,12Z,15Z)); TG(20:1(11Z)/18:3(6Z,9Z,12Z)/20:4(8Z,11Z,14Z,17Z)); TG(20:1(11Z)/18:3(6Z,9Z,12Z)/20:5(5Z,8Z,11Z,14Z,17Z)); TG(20:1(11Z)/18:3(6Z,9Z,12Z)/22:5(7Z,10Z,13Z,16Z,19Z)); TG(20:1(11Z)/18:3(6Z,9Z,12Z)/22:6(4Z,7Z,10Z,13Z,16Z,19Z)); TG(20:1(11Z)/18:3(6Z,9Z,12Z)/O-18:0); TG(20:1(11Z)/20:2n6/20:1(11Z)); TG(20:1(11Z)/20:2n6/20:3(5Z,8Z,11Z)); TG(20:1(11Z)/20:2n6/22:1(13Z)); TG(20:1(11Z)/20:2n6/24:1(15Z)); TG(20:1(11Z)/20:2n6/18:2(9Z,12Z)); TG(20:1(11Z)/20:2n6/18:3(6Z,9Z,12Z)); TG(20:1(11Z)/20:2n6/20:2n6); TG(20:1(11Z)/20:2n6/20:3n6); TG(20:1(11Z)/20:2n6/20:4(5Z,8Z,11Z,14Z)); TG(20:1(11Z)/20:2n6/22:2(13Z,16Z)); TG(20:1(11Z)/20:2n6/22:4(7Z,10Z,13Z,16Z)); TG(20:1(11Z)/20:2n6/22:5(4Z,7Z,10Z,13Z,16Z)); TG(20:1(11Z)/20:2n6/18:3(9Z,12Z,15Z)); TG(20:1(11Z)/20:2n6/18:4(6Z,9Z,12Z,15Z)); TG(20:1(11Z)/20:2n6/20:4(8Z,11Z,14Z,17Z)); TG(20:1(11Z)/20:2n6/20:5(5Z,8Z,11Z,14Z,17Z)); TG(20:1(11Z)/20:2n6/22:5(7Z,10Z,13Z,16Z,19Z)); TG(20:1(11Z)/20:2n6/22:6(4Z,7Z,10Z,13Z,16Z,19Z)); TG(20:1(11Z)/20:2n6/O-18:0); TG(20:1(11Z)/20:3n6/20:1(11Z)); TG(20:1(11Z)/20:3n6/20:3(5Z,8Z,11Z)); TG(20:1(11Z)/20:3n6/22:1(13Z)); TG(20:1(11Z)/20:3n6/24:1(15Z)); TG(20:1(11Z)/20:3n6/18:2(9Z,12Z)); TG(20:1(11Z)/20:3n6/18:3(6Z,9Z,12Z)); TG(20:1(11Z)/20:3n6/20:2n6); TG(20:1(11Z)/20:3n6/20:3n6); TG(20:1(11Z)/20:3n6/20:4(5Z,8Z,11Z,14Z)); TG(20:1(11Z)/20:3n6/22:2(13Z,16Z)); TG(20:1(11Z)/20:3n6/22:4(7Z,10Z,13Z,16Z)); TG(20:1(11Z)/20:3n6/22:5(4Z,7Z,10Z,13Z,16Z)); TG(20:1(11Z)/20:3n6/18:3(9Z,12Z,15Z)); TG(20:1(11Z)/20:3n6/18:4(6Z,9Z,12Z,15Z)); TG(20:1(11Z)/20:3n6/20:4(8Z,11Z,14Z,17Z)); TG(20:1(11Z)/20:3n6/20:5(5Z,8Z,11Z,14Z,17Z)); TG(20:1(11Z)/20:3n6/22:5(7Z,10Z,13Z,16Z,19Z)); TG(20:1(11Z)/20:3n6/22:6(4Z,7Z,10Z,13Z,16Z,19Z))